Triacylglycerol Degradation TG(20:0/20:0/18:3(6Z,9Z,12Z)) (SMP0013562, PW014426)

Organism: Arabidopsis thaliana
Category: Metabolite Pathway / Metabolic

Summary
In higher plants, the primary seed storage reserve is triacylglycerol rather than carbohydrates. Thus, triacylglycerol degradation is an important pathway from which plants obtain energy for growth. First, triacylglycerol lipase, an enzyme localized to the oil body (storage vacuole) membrane, catalyzes the conversion of a triglyceride into a 1,2-diglyceride. Second, the predicted enzyme diglyceride lipase (coloured orange in the image) is theorized to catalyze the conversion of a 1,2-diglyceride iinto a 2-acylglycerol. Third, a 2-acylglycerol is spontaneously converted into a 1-monoglyceride. Fourth, acylhydrolase catalyzes the conversion of a 1-monoglyceride into glycerol. Fifth, glycerol kinase catalyzes the conversion of glycerol into glycerol 3-phosphate. Sixth, glycerol-3-phosphate dehydrogenase (coloured dark green in the image), localized to the mitochondrial inner membrane, catalyzes the conversion of glycerol 3-phosphate into glycerone phosphate.

Proteins
glycerol kinase (NHO1, Q9M8L4); acylhydrolase (DSEL, O49523); glycerol 3-phosphate transporter (?, Z0Z000); glycerol-3-phosphate dehydrogenase (SDP6, Q9SS48); diglyceride lipase (?, Z0Z000); triacylglycerol lipase (SDP1, Q9LZA6)

Metabolites
Adenosine diphosphate; Adenosine triphosphate; Arachidic acid; DG(20:0/20:0/0:0); Gamma-Linolenic acid; Glycerol; Glycerol 3-phosphate; Glycerone phosphate; Hydrogen Ion; MG(0:0/20:0/0:0); MG(20:0/0:0/0:0); TG(20:0/20:0/18:3(6Z,9Z,12Z)); Water; an electron-transfer quinone; electron-transfer quinol

Reactions and transport
1. TG(20:0/20:0/18:3(6Z,9Z,12Z)) + Water => Gamma-Linolenic acid + Hydrogen Ion + DG(20:0/20:0/0:0); catalyst: triacylglycerol lipase (SDP1); EC 3.1.1.3
2. Water + DG(20:0/20:0/0:0) => Arachidic acid + MG(0:0/20:0/0:0) + Hydrogen Ion; catalyst: diglyceride lipase (?); EC 3.1.1.34/3.1.1.79
3. MG(0:0/20:0/0:0) => MG(20:0/0:0/0:0); spontaneous
4. Water + MG(20:0/0:0/0:0) => Glycerol + Arachidic acid + Hydrogen Ion; catalyst: acylhydrolase (DSEL); EC 3.1.1.23
5. Glycerol + Adenosine triphosphate <=> Adenosine diphosphate + Hydrogen Ion + Glycerol 3-phosphate; catalyst: glycerol kinase (NHO1); EC 2.7.1.30
6. Transport: Glycerol 3-phosphate [Cytosol] => Glycerol 3-phosphate [Mitochondrial Inner Membrane]; transporter: glycerol 3-phosphate transporter (?)
7. Glycerol 3-phosphate + an electron-transfer quinone => Glycerone phosphate + electron-transfer quinol; catalyst: glycerol-3-phosphate dehydrogenase (SDP6); EC 1.1.5.3

Linked pathways
diacylglycerol and triacylglycerol biosynthesis via TG(20:0/20:0/18:3(6Z,9Z,12Z))

References
PMID 22303259, PMID 21477884, PMID 14756771, PMID 12586344, PMID 11130712, PMID 27862469, PMID 11130713